AGORA2 Escherichia coli H252: Lysine metabolism
Organism: Escherichia coli H252
21 reactions and 26 genes.

reaction | equation | compartment | EC | gene rule | PMID
ACCOALYS2: Lysine biosynthesis AAA pathway 2/AcetylCoA to Lysine | N2-Acetyl-L-aminoadipyl-delta-phosphate + NADPH => N2-Acetyl-L-aminoadipate semialdehyde + NADP+ + phosphate | cytosol | - | WP_000799949.1 or ERKG_RS07240 or WP_001289178.1 | -
CELYSOR: N2-(D-1-carboxylethyl)-L-lysine:NADP+ oxidoreductase (L-lysine-forming) | H2O + Lysopine + NADP+ <=> H+ + L-lysine + NADPH + Pyruvate | cytosol | - | WP_001331506.1 or ERKG_RS20610 | -
LYSAM: Lysine 2,3-aminomutase (EC 5.4.3.2) | L-lysine <=> (3S)-3,6-Diaminohexanoate | cytosol | 5.4.3.2 | ERKG_RS09155 | -
LYSDC: lysine decarboxylase | H+ + L-lysine => 1,5-Diaminopentane + CO2 | cytosol | 4.1.1.18 | (ERKG_RS09050 or WP_001295380.1 or WP_000671170.1 or WP_000978670.1) or ERKG_RS08750 or ERKG_RS11435 | -
DAPAT: Cadaverine aminotranferase | 1,5-Diaminopentane + 2-Oxoglutarate => L-glutamate + H2O + H+ + Piperideine | cytosol | - | - | -
APTNAT: 5-aminopentanoate:2-oxoglutarate aminotransferase | 5-Aminopentanoate + 2-Oxoglutarate <=> L-glutamate + 5-Oxopentanoate | cytosol | 2.6.1.48 | - | -
SDPTA: succinyldiaminopimelate transaminase | 2-Oxoglutarate + N-Succinyl-LL-2,6-diaminoheptanedioate <=> L-glutamate + N-Succinyl-2-L-amino-6-oxoheptanedioate | cytosol | 2.6.1.17 | 656388.3.3615_8.peg | -
OXPTNDH: glutarate-semialdehyde:NAD+ oxidoreductase | H2O + NAD+ + 5-Oxopentanoate <=> Glutarate + 2 H+ + NADH | cytosol | 1.2.1.20 | - | -
GLCOAS: glutaryl-CoA synthetase | ATP + CoA + Glutarate => ADP + glutaryl-CoA(5-) + phosphate | cytosol | 6.2.1.6 | - | -
PPRDNDH: Piperideine dehydrogenase | 2 H2O + NAD+ + Piperideine => 5-Aminopentanoate + H+ + NADH | cytosol | 1.5.1 | - | -
LYSR: Lysine racemase | L-lysine <=> D-lysine | cytosol | - | ERKG_RS03620 or ERKG_RS15420 | -
DAHAM: D-2,6-Diaminohexanoic acid 5,6-aminomutase | D-lysine <=> 2,5-Diaminohexanoate | cytosol | - | WP_000045295.1 | -
4HTHDS: 4-hydroxy-tetrahydrodipicolinate synthase | L-Aspartate 4-semialdehyde + Pyruvate <=> 4-hydroxy-tetrahydrodipicolinate + H2O + H+ | cytosol | - | 656388.3.4236.peg or 656388.3.549.peg | -
4HTHDR: 4-hydroxy-tetrahydrodipicolinate reductase | 4-hydroxy-tetrahydrodipicolinate + H+ + NADH <=> H2O + NAD+ + 2,3,4,5-Tetrahydrodipicolinate | cytosol | - | 656388.3.2951.peg | -
THDPS: tetrahydrodipicolinate succinylase | H2O + Succinyl-CoA + 2,3,4,5-Tetrahydrodipicolinate => CoA + N-Succinyl-2-L-amino-6-oxoheptanedioate | cytosol | 2.3.1.117 | 656388.3.2806.peg | -
DAPDA: N-acetyl-L,L-diaminopimelate deacetylase | H2O + N6-Acetyl-LL-2,6-diaminoheptanedioate <=> LL-2,6-Diaminoheptanedioate + Acetate | cytosol | 3.5.1.47 | 656388.3.4527_17.peg | -
DAPE: diaminopimelate epimerase | LL-2,6-Diaminoheptanedioate <=> meso-2,6-Diaminoheptanedioate | cytosol | 5.1.1.7 | WP_001160654.1 or ERKG_RS03345 | -
DAPDC: diaminopimelate decarboxylase | meso-2,6-Diaminoheptanedioate + H+ => CO2 + L-lysine | cytosol | 4.1.1.20 | 656388.3.1743_21.peg | -
HMR_6975: HMR 6975 | S-Adenosyl-L-methionine + Peptidyl-L-lysine => Protein N6-Methyl-L-Lysine + S-Adenosyl-L-homocysteine | cytosol | 2.1.1.43 | ERKG_RS15935 | -
HMR_6976: S-Adenosyl-L-Methionine:Cytochrome-C-L-Lysine N6-Methyltransferase | Protein N6-Methyl-L-Lysine + S-Adenosyl-L-methionine => Protein N6,N6-dimethyl-L-lysine + S-Adenosyl-L-homocysteine | cytosol | 2.1.1.43 | ERKG_RS15935 | -
SDPDS: succinyl-diaminopimelate desuccinylase | H2O + N-Succinyl-LL-2,6-diaminoheptanedioate => LL-2,6-Diaminoheptanedioate + Succinate | cytosol | 3.5.1.18 | 656388.3.4243.peg | -